Fatty acid oxidation in Schlesneria paludicola DSM 18645
Subsystem of AGORA 1.03 Schlesneria paludicola DSM 18645, a genome-scale metabolic model of Schlesneria paludicola DSM 18645. It holds 8 reactions and 15 genes.

reaction | equation | compartment | EC | gene rule | PMID
acetyl-CoA C-acyltransferase (butanoyl-CoA) (r) | Acetyl-CoA + Butanoyl-CoA ⇌ 3-Oxohexanoyl-CoA + CoA | cytosol | 2.3.1.16, 2.3.1.9 | (g.24393.CDS.5515 or g.24393.CDS.4505 or g.24393.CDS.2454) or (g.24393.CDS.2454 or g.24393.CDS.4505 or g.24393.CDS.5515) | -
acetyl-CoA C-acyltransferase (hexanoyl-CoA) (r) | Acetyl-CoA + Hexanoyl-CoA (n-C6:0CoA) ⇌ 3-Oxooctanoyl-CoA + CoA | cytosol | 2.3.1.9 | g.24393.CDS.4505 or g.24393.CDS.5515 or g.24393.CDS.2454 | -
acetyl-CoA C-acyltransferase (octanoyl-CoA) (r) | Acetyl-CoA + Octanoyl-CoA (n-C8:0CoA) ⇌ 3-Oxodecanoyl-CoA + CoA | cytosol | 2.3.1.16, 2.3.1.9 | g.24393.CDS.2454 or g.24393.CDS.5515 or g.24393.CDS.4505 | -
acetyl-CoA C-acyltransferase (decanoyl-CoA) (r) | Acetyl-CoA + Decanoyl-CoA (n-C10:0CoA) ⇌ 3-Oxododecanoyl-CoA + CoA | cytosol | 2.3.1.9 | g.24393.CDS.4505 or g.24393.CDS.5515 or g.24393.CDS.2454 | -
acetyl-CoA C-acyltransferase (dodecanoyl-CoA) (r) | Acetyl-CoA + Dodecanoyl-CoA (n-C12:0CoA) ⇌ 3-Oxotetradecanoyl-CoA + CoA | cytosol | 2.3.1.16, 2.3.1.9 | g.24393.CDS.4505 or g.24393.CDS.5515 or g.24393.CDS.2454 | -
acetyl-CoA C-acyltransferase (tetradecanoyl-CoA) (r) | Acetyl-CoA + Tetradecanoyl-CoA (n-C14:0CoA) ⇌ 3-oxopalmitoyl-CoA(4-) + CoA | cytosol | 2.3.1.155, 2.3.1.16, 2.3.1.9 | g.24393.CDS.5515 or g.24393.CDS.4505 or g.24393.CDS.2454 | -
Acetyl Coenzyme A Acp Transacylase | acyl carrier protein + Acetyl-CoA ⇌ Acetyl-ACP + CoA | cytosol | 2.3.1.-, 2.3.1.179, 2.3.1.180 | (g.24393.CDS.5809 or g.24393.CDS.7769 or g.24393.CDS.6310 or g.24393.CDS.6467 or g.24393.CDS.5155 or g.24393.CDS.5110 or g.24393.CDS.7555 or g.24393.CDS.7299) and (g.24393.CDS.7058 or g.24393.CDS.4839) | -
Malonyl Coenzyme A-Acp Transacylase | acyl carrier protein + Malonyl-CoA ⇌ CoA + Malonyl-[acyl-carrier protein] | cytosol | 2.3.1.-, 2.3.1.0, 2.3.1.39 | g.24393.CDS.7391 or g.24393.CDS.6926 | -

Genes: g.24393.CDS.5515, g.24393.CDS.4505, g.24393.CDS.2454, g.24393.CDS.5809, g.24393.CDS.7769, g.24393.CDS.6310, g.24393.CDS.6467, g.24393.CDS.5155, g.24393.CDS.5110, g.24393.CDS.7555, g.24393.CDS.7299, g.24393.CDS.7058, g.24393.CDS.4839, g.24393.CDS.7391, g.24393.CDS.6926